Glycine, serine and threonine metabolism in Pasteurella multocida (strain HN06)
Subsystem of Path2Models BMID000000141732, a genome-scale metabolic model of Pasteurella multocida (strain HN06). It holds 20 reactions and 19 genes.
The model assigns no subsystems; reactions are grouped by the KEGG pathway of their KEGG reaction, so a group may be only a fragment of its pathway. Arrows are two-way because the pipeline did not curate directions.

reaction | equation | compartment | EC | gene rule | PMID
MNXR861_i: ATP:L-aspartate 4-phosphotransferase | ATP + L-aspartate(1-) ⇌ 4-phosphonato-L-aspartic acid(2-) + ADP | intracellular | 2.7.2.4 | PMCN06_0296 or PMCN06_1190 | -
MNXR832_i: L-Aspartate-4-semialdehyde:NADP+ oxidoreductase (phosphorylating) | H(+) + 4-phosphonato-L-aspartic acid(2-) + NADPH ⇌ L-aspartate 4-semialdehyde + NADP(+) + phosphate | intracellular | 1.2.1.11 | PMCN06_1903 | -
MNXR3044_i: L-Homoserine:NAD+ oxidoreductase | H(+) + NADH(2-) + L-aspartate 4-semialdehyde ⇌ L-homoserine zwitterion + NAD(+) | intracellular | 1.1.1.3 | PMCN06_1190 | -
MNXR3047_i: ATP:L-homoserine O-phosphotransferase | H(+) + O-phosphonato-L-homoserine(2-) + ADP ⇌ ATP + L-homoserine zwitterion | intracellular | 2.7.1.39 | PMCN06_1189 | -
MNXR3045_i: L-homoserine:NADP+ oxidoreductase | H(+) + L-aspartate 4-semialdehyde + NADPH ⇌ L-homoserine zwitterion + NADP(+) | intracellular | 1.1.1.3 | PMCN06_1190 | -
MNXR4184_i: 3-Phospho-D-glycerate:NAD+ 2-oxidoreductase | H(+) + NADH(2-) + 3-phospho-hydroxypyruvate ⇌ 3-phospho-D-glycerate + NAD(+) | intracellular | 1.1.1.95 | PMCN06_2187 | -
MNXR4195_i: 2-Phospho-D-glycerate 2,3-phosphomutase | 3-phospho-D-glycerate ⇌ 2-phospho-D-glycerate | intracellular | 5.4.2.1, 5.4.2.4 | PMCN06_0664 or PMCN06_1772 | -
MNXR2756_i: ATP:(R)-glycerate 3-phosphotransferase | H(+) + 3-phospho-D-glycerate + ADP ⇌ D-glycerate + ATP | intracellular | 2.7.1.31 | PMCN06_2030 | -
MNXR2572_i: dihydrolipoylprotein:NAD+ oxidoreductase | H(+) + NADH(2-) + lipoylprotein ⇌ dihydrolipoylprotein + NAD(+) | intracellular | 1.8.1.4 | PMCN06_0971 | -
MNXR55550_i: S-aminomethyldihydrolipoylprotein:(6S)-tetrahydrofolate aminomethyltransferase (ammonia-forming) | NH4(+) + dihydrolipoylprotein + (6R)-5,10-methylenetetrahydrofolate ⇌ (6S)-5,6,7,8-tetrahydrofolate + S(8)-aminomethyldihydrolipoylprotein | intracellular | 2.1.2.10 | PMCN06_1071 | -
MNXR2619_i: 5,10-Methylenetetrahydrofolate:glycine hydroxymethyltransferase | (6R)-5,10-methylenetetrahydrofolate + H2O + glycine ⇌ L-serine + (6S)-5,6,7,8-tetrahydrofolate | intracellular | 2.1.2.1 | PMCN06_1071 | -
MNXR4486_i: O-phospho-L-serine phosphohydrolase | H2O + O-phospho-L-serine ⇌ L-serine + phosphate | intracellular | 3.1.3.2, 3.1.3.26, 3.1.3.3, 3.1.3.8 | PMCN06_2202 | -
MNXR4812_i: L-serine ammonia-lyase | NH4(+) + pyruvate ⇌ L-serine | intracellular | 4.2.1.13, 4.3.1.15, 4.3.1.17, 4.3.1.19 | PMCN06_1275 or PMCN06_1890 | -
MNXR58187_i: CDP-diacylglycerol:L-serine 3-phosphatidyltransferase | H(+) + CMP + 3-sn-phosphatidyl-L-serine ⇌ a CDP-diacylglycerol + L-serine | intracellular | 2.7.8.8 | PMCN06_1515 | -
MNXR5139_i: L-serine hydro-lyase [adding 1-C-(indol-3-yl)glycerol 3-phosphate; L-tryptophan and glyceraldehyde-3-phosphate-forming] | H2O + D-glyceraldehyde 3-phosphate + L-tryptophan zwitterion ⇌ L-serine + (1S,2R)-1-C-(indol-3-yl)glycerol 3-phosphate(2-) | intracellular | 4.2.1.20 | PMCN06_0607 or PMCN06_0608 | -
MNXR5465_i: L-Serine:glyoxylate aminotransferase | L-serine + glyoxylate ⇌ glycine + 3-hydroxypyruvate | intracellular | 2.6.1.45 | PMCN06_1071 | -
MNXR32268_i: 3-Phosphoserine:2-oxoglutarate aminotransferase | 2-oxoglutarate + O-phospho-L-serine ⇌ 3-phospho-hydroxypyruvate + L-glutamate | intracellular | 2.6.1.52 | PMCN06_0911 | -
MNXR5058_i: L-threonine ammonia-lyase (2-oxobutanoate-forming) | NH4(+) + 2-oxobutanoate ⇌ L-threonine zwitterion | intracellular | 4.3.1.19 | PMCN06_1890 | -
MNXR5064_i: O-phospho-L-homoserine phosphate-lyase (adding water;L-threonine-forming) | O-phosphonato-L-homoserine(2-) + H2O ⇌ L-threonine zwitterion + phosphate | intracellular | 4.2.3.1, 4.2.99.2 | PMCN06_1188 | -
MNXR949_i: Trimethylaminoacetate:L-homosysteine S-methyltransferase | homocysteine zwitterion + betaine ⇌ N,N-dimethylglycine zwitterion + L-methionine zwitterion | intracellular | 2.1.1.5 | PMCN06_0440 | -

Genes: PMCN06_0664, PMCN06_1772, PMCN06_2030, PMCN06_2187, PMCN06_0296, PMCN06_1190, PMCN06_0911, PMCN06_2202, PMCN06_1071, PMCN06_1890, PMCN06_1188, PMCN06_1903, PMCN06_1275, PMCN06_1189, PMCN06_0971, PMCN06_1515, PMCN06_0607, PMCN06_0608, PMCN06_0440